Lipopolysaccharide biosynthesis in Enterococcus faecium Aus0085
Subsystem of 1305849.3 (emmamglass/PATHGENN), a genome-scale metabolic model of Enterococcus faecium Aus0085. It holds 7 reactions and 5 genes.
The model file names no subsystems; reactions are grouped by the subsystem or pathway that their identifiers have in BiGG, VMH, KEGG or MetaCyc, so a group may be only a fragment of its pathway.
Gene identifiers with a prefix, such as lyj:FKV23_08795, appear to be sequence matches in KEGG and can belong to other species.

1. CTP:3-deoxy-D-manno-octulosonate cytidylyltransferase, EC 2.7.7.38
   KDO + CTP → CMP-KDO + PPi + H+  (cytosol)
   Genes: lyj:FKV23_08795

2. Udp-2,3-Bis(3-Hydroxytetradecanoyl)Glucosamine:2,3-Bis-(3-Hydroxytetradecanoyl)-Alpha-D-Glucosaminyl-1-Phosphate 2,3-Bis(3-Hydroxytetradecanoyl)-Glucosaminyltransferase, EC 2.4.1.182
   UDP-2,3-bis(3-hydroxytetradecanoyl)glucosamine + Lipid X ⇌ Lipid A disaccharide + UDP  (cytosol)
   Genes: bacc:BRDCF_p905

3. D-Glycero-Beta-D-Manno-Heptose 1,7-Bisphosphate 7-Phosphohydrolase, EC 3.1.3.82
   D-Glycero-D-manno-heptose1-7-bisphosphate + H2O ⇌ D-Glycero-D-manno-heptose1-phosphate + Phosphate  (cytosol)
   Genes: cji:CJSA_1355

4. sedoheptulose 7-phosphate isomerase, EC 5.3.1.28
   Sedoheptulose7-phosphate ⇌ D-Glycero-D-manno-heptose7-phosphate  (cytosol)
   Genes: efau:EFAU085_01995

5. D-glycero-alpha-D-manno-heptose 7-phosphate aldose-ketose-isomerase, EC 5.3.1.28
   Sedoheptulose7-phosphate ⇌ (5R)-5-[(1R)-1-hydroxy-2-(phosphonatooxy)ethyl]-alpha-D-lyxopyranose  (cytosol)
   Genes: efau:EFAU085_01995

6. ATP:D-glycero-alpha-D-manno-heptose 7-phosphate 1-phosphotransferase, EC 2.7.1.168
   (5R)-5-[(1R)-1-hydroxy-2-(phosphonatooxy)ethyl]-alpha-D-lyxopyranose + ATP ⇌ (5R)-5-[(1R)-1-hydroxy-2-(phosphonatooxy)ethyl]-1-O-phosphonato-alpha-D-lyxopyranose + ADP + H+  (cytosol)
   Genes: efau:EFAU085_01996

7. D-Glycero-Alpha-D-Manno-Heptose 1,7-Bisphosphate 7-Phosphohydrolase, EC 3.1.3.83
   H2O + (5R)-5-[(1R)-1-hydroxy-2-(phosphonatooxy)ethyl]-1-O-phosphonato-alpha-D-lyxopyranose ⇌ 1-O-phosphonato-D-glycero-alpha-D-manno-heptopyranose + Phosphate  (cytosol)
   Genes: cji:CJSA_1355